A KEGG organism pathway
Organism: Staphylococcus haemolyticus Sh29/312/L2 (Prokaryotes > Bacteria > Bacilli > Staphylococcus)
The steps and any description are KEGG's general ones. This genome's genes are matched to them by orthology.

[Reactions]
  Nicotinate D-ribonucleotide <=> Deamino-NAD+. ATP + Nicotinate D-ribonucleotide <=> Diphosphate + Deamino-NAD+ (R03005, EC 2.7.7.18). Catalysed by nicotinate-nucleotide adenylyltransferase: nadD (ShL2_01203).
  Deamino-NAD+ => NAD+. ATP + Deamino-NAD+ + Ammonia <=> AMP + Diphosphate + NAD+ (R00189, EC 6.3.1.5). Catalysed by NAD+ synthase: nadE (ShL2_00928).
  Succinate semialdehyde => Succinate. Succinate semialdehyde + NAD+ + H2O <=> Succinate + NADH + H+ (R00713, EC 1.2.1.16). Catalysed by succinate-semialdehyde dehydrogenase / glutarate-semialdehyde dehydrogenase: gbsA_1 (ShL2_00138).
  Succinate semialdehyde => Succinate. Succinate semialdehyde + NADP+ + H2O <=> Succinate + NADPH + H+ (R00714, EC 1.2.1.16, 1.2.1.79). Catalysed by succinate-semialdehyde dehydrogenase / glutarate-semialdehyde dehydrogenase: gbsA_1.
  Nicotinate D-ribonucleotide <=> Nicotinate. Nicotinate D-ribonucleotide + Diphosphate + ADP + Orthophosphate <=> Nicotinate + 5-Phospho-alpha-D-ribose 1-diphosphate + ATP + H2O + H+ (R01724, EC 6.3.4.21). Catalysed by nicotinate phosphoribosyltransferase: nadC (ShL2_00927).
  Nicotinate D-ribonucleotide => Nicotinate D-ribonucleoside. Nicotinate D-ribonucleotide + H2O <=> Nicotinate D-ribonucleoside + Orthophosphate (R03346, EC 3.1.3.5). Catalysed by 2',3'-cyclic-nucleotide 2'-phosphodiesterase / 3'-nucleotidase / 5'-nucleotidase: sasH (ShL2_02238).
  Nicotinate D-ribonucleoside <=> Nicotinate. Nicotinate D-ribonucleoside + Orthophosphate <=> Nicotinate + alpha-D-Ribose 1-phosphate + H+ (R02295, EC 2.4.2.1). Catalysed by purine-nucleoside phosphorylase: deoD (ShL2_00787).
  Nicotinamide D-ribonucleotide <=> NAD+. ATP + Nicotinamide D-ribonucleotide <=> Diphosphate + NAD+ (R00137, EC 2.7.7.18). Catalysed by nicotinate-nucleotide adenylyltransferase: nadD.
  NAD+ => NADP+. ATP + NAD+ <=> ADP + NADP+ (R00104, EC 2.7.1.23). Catalysed by NAD+ kinase: ppnK (ShL2_01813).
  NAD+ => Nicotinamide. NAD+ + Histone N6-acetyl-L-lysine + H2O <=> Nicotinamide + Histone-L-lysine + O-Acetyl-ADP-ribose + H+ (R10633, EC 2.3.1.286). Catalysed by NAD-dependent protein deacetylase/lipoamidase: ShL2_00734.
  NAD+ => Nicotinamide. NAD+ + Protein N6-acetyl-L-lysine + H2O <=> Nicotinamide + Protein lysine + O-Acetyl-ADP-ribose + H+ (R10634, EC 2.3.1.286). Catalysed by NAD-dependent protein deacetylase/lipoamidase: ShL2_00734.
  Nicotinamide D-ribonucleotide => Nicotinamide-beta-riboside. Nicotinamide D-ribonucleotide + H2O <=> Nicotinamide-beta-riboside + Orthophosphate (R02323, EC 3.1.3.5). Catalysed by 2',3'-cyclic-nucleotide 2'-phosphodiesterase / 3'-nucleotidase / 5'-nucleotidase: sasH.
  Nicotinamide-beta-riboside <=> Nicotinamide. Nicotinamide-beta-riboside + Orthophosphate <=> Nicotinamide + alpha-D-Ribose 1-phosphate (R02294, EC 2.4.2.1). Catalysed by purine-nucleoside phosphorylase: deoD.

The pathway described above: Nicotinate and nicotinamide metabolism - Staphylococcus haemolyticus Sh29/312/L2
KEGG pathway shh00760
Class: Metabolism > Metabolism of cofactors and vitamins
